A KEGG organism pathway
Organism: Amycolatopsis sp. FBCC-B4732 (Prokaryotes > Bacteria > Actinomycetota > Amycolatopsis)
Projected from a reference pathway through KEGG orthologs, so not all of it need apply to this organism.
Only part of this genome's gene assignments is listed here.

Genes:
- ligA (MUY14_19795): DNA ligase (NAD+) [K01972; EC 6.5.1.2]
- ligA (MUY14_28125): DNA ligase (NAD+) [K01972; EC 6.5.1.2]
- polA (MUY14_05205): DNA polymerase I [K02335; EC 2.7.7.7]
- uvrA (MUY14_05485): excinuclease ABC subunit A [K03701]
- uvrB (MUY14_05295): excinuclease ABC subunit B [K03702]
- uvrC (MUY14_22340): excinuclease ABC subunit C [K03703]
- mfd (MUY14_42705): transcription-repair coupling factor (superfamily II helicase) [K03723; EC 5.6.2.4]

Name of this pathway: Nucleotide excision repair - Amycolatopsis sp. FBCC-B4732
KEGG pathway aprt03420
Class: Genetic Information Processing > Replication and repair
